DNA replication - Candidatus Carsonella ruddii CE
KEGG pathway cru03030
Organism: Candidatus Carsonella ruddii CE (Prokaryotes > Bacteria > other Gammaproteobacteria > Carsonella)
The steps and any description are KEGG's general ones. This genome's genes are matched to them by orthology.
Class: Genetic Information Processing > Replication and repair

[Genes]
* dnaB (A33U_070): replicative DNA helicase [K02314; EC 5.6.2.3]
* dnaE (A33U_022): DNA polymerase III subunit alpha [K02337; EC 2.7.7.7]
* dnaQ (A33U_0115): DNA polymerase III subunit epsilon [K02342; EC 2.7.7.7]
